Pathway: Lipoic acid metabolism - Brucella anthropi ATCC 49188
KEGG pathway oan00785
Organism: Brucella anthropi ATCC 49188 (Prokaryotes > Bacteria > Alphaproteobacteria > Brucella)
Projected from a reference pathway through KEGG orthologs, so not all of it need apply to this organism.
Class: Metabolism > Metabolism of cofactors and vitamins

## Pyruvate oxidation, pyruvate => acetyl-CoA (module M00307, complete in this genome)
Step 1: Pyruvate + Thiamin diphosphate => 2-(alpha-Hydroxyethyl)thiamine diphosphate. Pyruvate + Thiamin diphosphate <=> 2-(alpha-Hydroxyethyl)thiamine diphosphate + CO2 (R00014, EC 1.2.4.1). Catalysed by pyruvate dehydrogenase E1 component subunit alpha: Oant_2059; pyruvate dehydrogenase E1 component subunit beta: Oant_2060; pyruvate dehydrogenase E1 component: Oant_0661.
Step 2: 2-(alpha-Hydroxyethyl)thiamine diphosphate + Enzyme N6-(lipoyl)lysine <=> [Dihydrolipoyllysine-residue acetyltransferase] S-acetyldihydrolipoyllysine + Thiamin diphosphate (R03270, EC 1.2.4.1). Catalysed by pyruvate dehydrogenase E1 component subunit alpha: Oant_2059; pyruvate dehydrogenase E1 component subunit beta: Oant_2060; pyruvate dehydrogenase E1 component: Oant_0661.
Step 3: [Dihydrolipoyllysine-residue acetyltransferase] S-acetyldihydrolipoyllysine => Acetyl-CoA + Enzyme N6-(dihydrolipoyl)lysine. Acetyl-CoA + Enzyme N6-(dihydrolipoyl)lysine <=> CoA + [Dihydrolipoyllysine-residue acetyltransferase] S-acetyldihydrolipoyllysine (R02569, EC 2.3.1.12). Catalysed by pyruvate dehydrogenase E2 component (dihydrolipoyllysine-residue acetyltransferase): Oant_2061.
Alternative to steps 1-3: Pyruvate => Acetyl-CoA. Pyruvate + CoA + NAD+ <=> Acetyl-CoA + CO2 + NADH + H+ (R00209, EC 1.2.1.104). Catalysed by pyruvate dehydrogenase E1 component subunit alpha: Oant_2059; pyruvate dehydrogenase E1 component subunit beta: Oant_2060; pyruvate dehydrogenase E1 component: Oant_0661; dihydrolipoyl dehydrogenase: Oant_0938, Oant_2063, Oant_3554; pyruvate dehydrogenase E2 component (dihydrolipoyllysine-residue acetyltransferase): Oant_2061.
Step 4: Enzyme N6-(dihydrolipoyl)lysine <=> Enzyme N6-(lipoyl)lysine. Enzyme N6-(dihydrolipoyl)lysine + NAD+ <=> Enzyme N6-(lipoyl)lysine + NADH + H+ (R07618, EC 1.8.1.4). Catalysed by dihydrolipoyl dehydrogenase: Oant_0938, Oant_2063, Oant_3554.

## Lipoic acid biosynthesis, plants and bacteria, octanoyl-ACP => dihydrolipoyl-E2/H (module M00881, complete in this genome)
Step 1: Octanoyl-[acp] => [Lipoyl-carrier protein E2]-N6-octanoyl-L-lysine. Octanoyl-[acp] + Lipoyl-carrier protein E2 <=> [Lipoyl-carrier protein E2]-N6-octanoyl-L-lysine + Acyl-carrier protein (R12427, EC 2.3.1.181). Catalysed by lipoyl(octanoyl) transferase: Oant_3655.
Step 2: [Lipoyl-carrier protein E2]-N6-octanoyl-L-lysine => Enzyme N6-(dihydrolipoyl)lysine. [Lipoyl-carrier protein E2]-N6-octanoyl-L-lysine + [Fe-S] cluster scaffold protein carrying a [4Fe-4S]2+ cluster + 2 S-Adenosyl-L-methionine + 2 Reduced [2Fe-2S] ferredoxin + 8 H+ <=> Enzyme N6-(dihydrolipoyl)lysine + [Fe-S] cluster scaffold protein + 2 Hydrogen sulfide + 4 Fe2+ + 2 L-Methionine + 2 5'-Deoxyadenosine + 2 Oxidized [2Fe-2S] ferredoxin (R12423, EC 2.8.1.8). Catalysed by lipoyl synthase: Oant_2065.
Step 3: From the substrate of step 1: Octanoyl-[acp] => [Glycine cleavage system H]-N6-octanoyl-L-lysine. Octanoyl-[acp] + Glycine cleavage system H <=> [Glycine cleavage system H]-N6-octanoyl-L-lysine + Acyl-carrier protein (R12428, EC 2.3.1.181). Catalysed by lipoyl(octanoyl) transferase: Oant_3655.
Step 4: [Glycine cleavage system H]-N6-octanoyl-L-lysine => Dihydrolipoylprotein. [Glycine cleavage system H]-N6-octanoyl-L-lysine + [Fe-S] cluster scaffold protein carrying a [4Fe-4S]2+ cluster + 2 S-Adenosyl-L-methionine + 2 Reduced [2Fe-2S] ferredoxin + 8 H+ <=> Dihydrolipoylprotein + [Fe-S] cluster scaffold protein + 2 Hydrogen sulfide + 4 Fe2+ + 2 L-Methionine + 2 5'-Deoxyadenosine + 2 Oxidized [2Fe-2S] ferredoxin (R12424, EC 2.8.1.8). Catalysed by lipoyl synthase: Oant_2065.

## Glycine cleavage system (module M00621, complete in this genome)
Step 1: Glycine + Lipoylprotein <=> [Protein]-S8-aminomethyldihydrolipoyllysine + CO2 (R03425, EC 1.4.4.2). Catalysed by glycine cleavage system P protein (glycine dehydrogenase): Oant_3862.
Step 2: [Protein]-S8-aminomethyldihydrolipoyllysine + Tetrahydrofolate <=> Dihydrolipoylprotein + 5,10-Methylenetetrahydrofolate + Ammonia (R04125, EC 2.1.2.10). Catalysed by glycine cleavage system T protein (aminomethyltransferase): Oant_3864.
Step 3: Dihydrolipoylprotein <=> Lipoylprotein. Dihydrolipoylprotein + NAD+ <=> Lipoylprotein + NADH + H+ (R03815, EC 1.8.1.4). Catalysed by dihydrolipoyl dehydrogenase: Oant_0938, Oant_2063, Oant_3554.
Step 4: From the substrate of step 2: Glycine + Tetrahydrofolate => Ammonia + 5,10-Methylenetetrahydrofolate. Glycine + Tetrahydrofolate + NAD+ <=> 5,10-Methylenetetrahydrofolate + Ammonia + CO2 + NADH + H+ (R01221, EC 1.4.1.27). Catalysed by glycine cleavage system P protein (glycine dehydrogenase): Oant_3862; dihydrolipoyl dehydrogenase: Oant_0938, Oant_2063, Oant_3554; glycine cleavage system T protein (aminomethyltransferase): Oant_3864; glycine cleavage system H protein: Oant_3863.

## Further reactions
Links Enzyme N6-(dihydrolipoyl)lysine + 2-Methylpropanoyl-CoA and [Dihydrolipoyllysine-residue (2-methylpropanoyl)transferase] S-(2-methylpropanoyl)dihydrolipoyllysine. 2-Methylpropanoyl-CoA + Enzyme N6-(dihydrolipoyl)lysine <=> CoA + [Dihydrolipoyllysine-residue (2-methylpropanoyl)transferase] S-(2-methylpropanoyl)dihydrolipoyllysine (R02662, EC 2.3.1.168). Catalysed by 2-oxoisovalerate dehydrogenase E2 component (dihydrolipoyl transacylase): Oant_3553.
Links Enzyme N6-(dihydrolipoyl)lysine + (S)-2-Methylbutanoyl-CoA and [Dihydrolipoyllysine-residue (2-methylpropanoyl)transferase] S-(2-methylbutanoyl)dihydrolipoyllysine. (S)-2-Methylbutanoyl-CoA + Enzyme N6-(dihydrolipoyl)lysine <=> CoA + [Dihydrolipoyllysine-residue (2-methylpropanoyl)transferase] S-(2-methylbutanoyl)dihydrolipoyllysine (R03174, EC 2.3.1.168). Catalysed by 2-oxoisovalerate dehydrogenase E2 component (dihydrolipoyl transacylase): Oant_3553.
Links Enzyme N6-(dihydrolipoyl)lysine + 3-Methylbutanoyl-CoA and [Dihydrolipoyllysine-residue (2-methylpropanoyl)transferase] S-(3-methylbutanoyl)dihydrolipoyllysine. 3-Methylbutanoyl-CoA + Enzyme N6-(dihydrolipoyl)lysine <=> CoA + [Dihydrolipoyllysine-residue (2-methylpropanoyl)transferase] S-(3-methylbutanoyl)dihydrolipoyllysine (R04097, EC 2.3.1.168). Catalysed by 2-oxoisovalerate dehydrogenase E2 component (dihydrolipoyl transacylase): Oant_3553.
2-Oxoglutarate + Thiamin diphosphate => 3-Carboxy-1-hydroxypropyl-ThPP. 2-Oxoglutarate + Thiamin diphosphate <=> 3-Carboxy-1-hydroxypropyl-ThPP + CO2 (R00621, EC 1.2.4.2). Catalysed by 2-oxoglutarate dehydrogenase E1 component: Oant_0933.
3-Carboxy-1-hydroxypropyl-ThPP + Enzyme N6-(lipoyl)lysine <=> [Dihydrolipoyllysine-residue succinyltransferase] S-succinyldihydrolipoyllysine + Thiamin diphosphate (R03316, EC 1.2.4.2). Catalysed by 2-oxoglutarate dehydrogenase E1 component: Oant_0933.
Links Thiamin diphosphate + 3-Methyl-2-oxobutanoic acid and 2-Methyl-1-hydroxypropyl-ThPP. 3-Methyl-2-oxobutanoic acid + Thiamin diphosphate <=> 2-Methyl-1-hydroxypropyl-ThPP + CO2 (R07599, EC 1.2.4.4). Catalysed by 2-oxoisovalerate dehydrogenase E1 component subunit alpha: Oant_3551; 2-oxoisovalerate dehydrogenase E1 component subunit beta: Oant_3552.
Links 2-Methyl-1-hydroxypropyl-ThPP + Enzyme N6-(lipoyl)lysine and Thiamin diphosphate + [Dihydrolipoyllysine-residue (2-methylpropanoyl)transferase] S-(2-methylpropanoyl)dihydrolipoyllysine. 2-Methyl-1-hydroxypropyl-ThPP + Enzyme N6-(lipoyl)lysine <=> [Dihydrolipoyllysine-residue (2-methylpropanoyl)transferase] S-(2-methylpropanoyl)dihydrolipoyllysine + Thiamin diphosphate (R07600, EC 1.2.4.4). Catalysed by 2-oxoisovalerate dehydrogenase E1 component subunit alpha: Oant_3551; 2-oxoisovalerate dehydrogenase E1 component subunit beta: Oant_3552.
Links Thiamin diphosphate + 4-Methyl-2-oxopentanoate and 3-Methyl-1-hydroxybutyl-ThPP. 4-Methyl-2-oxopentanoate + Thiamin diphosphate <=> 3-Methyl-1-hydroxybutyl-ThPP + CO2 (R07601, EC 1.2.4.4). Catalysed by 2-oxoisovalerate dehydrogenase E1 component subunit alpha: Oant_3551; 2-oxoisovalerate dehydrogenase E1 component subunit beta: Oant_3552.
Links 3-Methyl-1-hydroxybutyl-ThPP + Enzyme N6-(lipoyl)lysine and Thiamin diphosphate + [Dihydrolipoyllysine-residue (2-methylpropanoyl)transferase] S-(3-methylbutanoyl)dihydrolipoyllysine. 3-Methyl-1-hydroxybutyl-ThPP + Enzyme N6-(lipoyl)lysine <=> [Dihydrolipoyllysine-residue (2-methylpropanoyl)transferase] S-(3-methylbutanoyl)dihydrolipoyllysine + Thiamin diphosphate (R07602, EC 1.2.4.4). Catalysed by 2-oxoisovalerate dehydrogenase E1 component subunit alpha: Oant_3551; 2-oxoisovalerate dehydrogenase E1 component subunit beta: Oant_3552.
Links Thiamin diphosphate + (S)-3-Methyl-2-oxopentanoic acid and 2-Methyl-1-hydroxybutyl-ThPP. (S)-3-Methyl-2-oxopentanoic acid + Thiamin diphosphate <=> 2-Methyl-1-hydroxybutyl-ThPP + CO2 (R07603, EC 1.2.4.4). Catalysed by 2-oxoisovalerate dehydrogenase E1 component subunit alpha: Oant_3551; 2-oxoisovalerate dehydrogenase E1 component subunit beta: Oant_3552.
Links 2-Methyl-1-hydroxybutyl-ThPP + Enzyme N6-(lipoyl)lysine and Thiamin diphosphate + [Dihydrolipoyllysine-residue (2-methylpropanoyl)transferase] S-(2-methylbutanoyl)dihydrolipoyllysine. 2-Methyl-1-hydroxybutyl-ThPP + Enzyme N6-(lipoyl)lysine <=> [Dihydrolipoyllysine-residue (2-methylpropanoyl)transferase] S-(2-methylbutanoyl)dihydrolipoyllysine + Thiamin diphosphate (R07604, EC 1.2.4.4). Catalysed by 2-oxoisovalerate dehydrogenase E1 component subunit alpha: Oant_3551; 2-oxoisovalerate dehydrogenase E1 component subunit beta: Oant_3552.
[Dihydrolipoyllysine-residue succinyltransferase] S-glutaryldihydrolipoyllysine => Enzyme N6-(dihydrolipoyl)lysine + Glutaryl-CoA. Glutaryl-CoA + Enzyme N6-(dihydrolipoyl)lysine <=> CoA + [Dihydrolipoyllysine-residue succinyltransferase] S-glutaryldihydrolipoyllysine (R02571, EC 2.3.1.61). Catalysed by 2-oxoglutarate dehydrogenase E2 component (dihydrolipoamide succinyltransferase): Oant_0934.
[Dihydrolipoyllysine-residue succinyltransferase] S-succinyldihydrolipoyllysine => Succinyl-CoA + Enzyme N6-(dihydrolipoyl)lysine. Succinyl-CoA + Enzyme N6-(dihydrolipoyl)lysine <=> CoA + [Dihydrolipoyllysine-residue succinyltransferase] S-succinyldihydrolipoyllysine (R02570, EC 2.3.1.61). Catalysed by 2-oxoglutarate dehydrogenase E2 component (dihydrolipoamide succinyltransferase): Oant_0934.
(R)-Lipoate => Lipoyl-AMP. ATP + (R)-Lipoate <=> Diphosphate + Lipoyl-AMP (R07770, EC 6.3.1.20). Catalysed by lipoate---protein ligase: Oant_2218.
Octanoic acid => [Lipoyl-carrier protein E2]-N6-octanoyl-L-lysine. ATP + Octanoic acid + Lipoyl-carrier protein E2 <=> [Lipoyl-carrier protein E2]-N6-octanoyl-L-lysine + AMP + Diphosphate (R12429, EC 6.3.1.20). Catalysed by lipoate---protein ligase: Oant_2218.
(R)-Lipoate => Lipoylprotein. ATP + (R)-Lipoate + Glycine cleavage system H <=> Lipoylprotein + AMP + Diphosphate (R12433, EC 6.3.1.20). Catalysed by lipoate---protein ligase: Oant_2218.
Dihydrolipoate => Dihydrolipoyl-AMP. ATP + Dihydrolipoate <=> Dihydrolipoyl-AMP + Diphosphate (R12434). Catalysed by lipoate---protein ligase: Oant_2218.
(R)-Lipoate => Enzyme N6-(lipoyl)lysine. ATP + (R)-Lipoate + Lipoyl-carrier protein E2 <=> Enzyme N6-(lipoyl)lysine + AMP + Diphosphate (R12449, EC 6.3.1.20). Catalysed by lipoate---protein ligase: Oant_2218.

## Modules complete in this genome
Glycine cleavage system (M00621)
Pyruvate oxidation, pyruvate => acetyl-CoA (M00307)
Lipoic acid biosynthesis, plants and bacteria, octanoyl-ACP => dihydrolipoyl-E2/H (M00881)
